Reactions with no subsystem in an organism or community that the file does not name (part 1 of 2)
Subsystem of core_model_RS (Subasree514/Flux_Simulations), a genome-scale metabolic model of an organism or community that the file does not name. It holds 372 reactions.

- 10-FORMYL-THF [plastid] <=> 10-FORMYL-THF [cytoplasm]. 10_FORMYL_THF_pc, no gene assigned.
- 2-METHYL-3-HYDROXY-BUTYRYL-COA + NAD => 2-METHYL-ACETO-ACETYL-COA + NADH + H+ in the peroxisome. 1.1.1.178-RXN, no gene assigned.
- 2-METHYL-ACETO-ACETYL-COA [peroxisome] <=> 2-METHYL-ACETO-ACETYL-COA [cytoplasm]. 2-METHYL-ACETO-ACETYL-COA_xc, no gene assigned.
- 2-METHYL-ACETO-ACETYL-COA [mitochondrion] <=> 2-METHYL-ACETO-ACETYL-COA [cytoplasm]. 2-METHYL-ACETO-ACETYL-COA_mc, no gene assigned.
- D-Mannitol + NAD => MANNOSE + NADH + H+ in the cytoplasm. 1.1.1.255-RXN_c, no gene assigned.
- ATP + MANNOSE => ADP + MANNOSE-6P + H+ in the cytoplasm. HEXOKINASE-RXN MANNOSE c, no gene assigned.
- 2K-ADIPATE [mitochondrion] <=> 2K-ADIPATE [cytoplasm]. 2K-ADIPATE_mc, no gene assigned.
- 2-METHYL-BUTYRYL-COA [mitochondrion] + UBIQUINONE [mitochondrion innermembrane interacting with cristal space] => (E)-2-methylcrotonoyl-CoA [mitochondrion] + UBIQUINOL [mitochondrion innermembrane interacting with cristal space]. 2-METHYLACYL-COA-DEHYDROGENASE-RXN:2-methylacyl-CoA dehydrogenase (EC 1.3.99.12), no gene assigned.
- 2-METHYL-3-HYDROXY-BUTYRYL-COA [mitochondrion] <=> 2-METHYL-3-HYDROXY-BUTYRYL-COA [cytoplasm]. 2-METHYL-3-HYDROXY-BUTYRYL-COA_mc, no gene assigned.
- 2-METHYL-3-HYDROXY-BUTYRYL-COA [peroxisome] <=> 2-METHYL-3-HYDROXY-BUTYRYL-COA [cytoplasm]. 2-METHYL-3-HYDROXY-BUTYRYL-COA_xc, no gene assigned.
- 3-HYDROXY-PROPIONATE [mitochondrion] <=> 3-HYDROXY-PROPIONATE [cytoplasm]. 3_HYDROXY_PROPIONATE_mc, no gene assigned.
- 3-HYDROXY-PROPIONATE [peroxisome] <=> 3-HYDROXY-PROPIONATE [cytoplasm]. 3_HYDROXY_PROPIONATE_xc, no gene assigned.
- 4-AMINO-BUTYRATE [mitochondrion] <=> 4-AMINO-BUTYRATE [cytoplasm]. 4_AMINO_BUTYRATE_mc, no gene assigned.
- 4-AMINO-BUTYRATE [cytoplasm] + H+ [vacuole] => 4-AMINO-BUTYRATE [vacuole] + H+ [cytoplasm]. 4_AMINO_BUTYRATE_PROTON_vc, no gene assigned.
- 4-AMINO-BUTYRATE [vacuole] + H+ [vacuole] => 4-AMINO-BUTYRATE [cytoplasm] + H+ [cytoplasm]. 4_AMINO_BUTYRATE_PROTON_rev_vc, no gene assigned.
- 0.0963597 4-AMINO-BUTYRATE [cytoplasm] + 0.88 CAII [vacuole] + 5.24035 CELLULOSE [cytoplasm] + 0.263721 Citrate [cytoplasm] + 0.00569181 Fumarate [cytoplasm] + 0.348854 L-Glutamine [cytoplasm] + 0.317162 L-Glutamate [cytoplasm] + 0.352527 GLYCEROL-3P [cytoplasm] + 1.8 KI [vacuole] + 0.455158 L-ALPHA-ALANINE [cytoplasm] + 0.0936481 L-ASPARTATE [cytoplasm] + 0.429659 L-Malate [cytoplasm] + 0.58 MGII [vacuole] + 0.771152 Palmitate [cytoplasm] + 0.737378 STARCH [plastid] + 0.140571 Sucrose [cytoplasm] + 0.066457 Succinate [cytoplasm] + 1.13494 XYLAN [cytoplasm] + 0.45611 pALA [cytoplasm] + 0.248709 pARG [cytoplasm] + 0.244231 pASN [cytoplasm] + 0.244231 pASP [cytoplasm] + 0.29439 pGLN [cytoplasm] + 0.29439 pGLU [cytoplasm] + 0.206566 pGLY [cytoplasm] + 0.0787758 pHIS [cytoplasm] + 0.164931 pILE [cytoplasm] + 0.359404 pLEU [cytoplasm] + 0.256442 pLYS [cytoplasm] + 0.108684 pMET [cytoplasm] + 0.237379 pPHE [cytoplasm] + 0.364526 pSER [cytoplasm] + 0.206566 pTHR [cytoplasm] + 0.165404 pTYR [cytoplasm] + 0.312042 pVAL [cytoplasm] =>. AraCoreBiomass, no gene assigned.
- 0.00229703 4-AMINO-BUTYRATE [cytoplasm] + 0.00041867 L-Arginine [cytoplasm] + 0.00150495 L-Asparagine [cytoplasm] + 0.00041867 L-Cysteine [cytoplasm] + 0.0792079 FRU [cytoplasm] + 0.0693069 beta-D-Glucose [cytoplasm] + 0.0240792 L-Glutamine [cytoplasm] + 0.0124356 L-Glutamate [cytoplasm] + 0.000712871 Glycine [cytoplasm] + 0.00041867 L-Histidine [cytoplasm] + 0.00174257 L-Isoleucine [cytoplasm] + 0.00205941 L-Leucine [cytoplasm] + 0.00221782 L-Lysine [cytoplasm] + 0.00388119 L-ALPHA-ALANINE [cytoplasm] + 0.0060198 L-ASPARTATE [cytoplasm] + 0.00041867 L-Methionine [cytoplasm] + 0.00570297 L-Phenylalanine [cytoplasm] + 0.960396 H+ [extracellular] + 0.00041867 L-Proline [cytoplasm] + 0.0039604 L-Serine [cytoplasm] + 0.732673 Sucrose [cytoplasm] + 0.00689109 L-Threonine [cytoplasm] + 0.00041867 L-Tryptophan [cytoplasm] + 0.00041867 L-Tyrosine [cytoplasm] + 0.00277228 L-Valine [cytoplasm] => 0.960396 H+ [cytoplasm]. Phloem output, no gene assigned.
- 5-METHYL-THF [plastid] <=> 5-METHYL-THF [cytoplasm]. 5_METHYL_THF_pc, no gene assigned.
- Acetaldehyde [mitochondrion] <=> Acetaldehyde [cytoplasm]. ACETALD_mc, no gene assigned.
- Acetate [mitochondrion] <=> Acetate [cytoplasm]. ACET_mc, no gene assigned.
- Acetate [plastid] <=> Acetate [cytoplasm]. ACET_pc, no gene assigned.
- Acetate [peroxisome] <=> Acetate [cytoplasm]. ACET_xc, no gene assigned.
- Adenosine + ATP => ADP + AMP + H+ in the cytoplasm. ADENOSINE-KINASE-RXN:Adenosine kinase (EC 2.7.1.20), no gene assigned.
- ADP [plastid] <=> ADP [cytoplasm]. ADP_pc, no gene assigned.
- AMP [peroxisome] + ATP [cytoplasm] <=> AMP [cytoplasm] + ATP [peroxisome]. AMP_ATP_xc, no gene assigned.
- AMP [plastid] <=> AMP [cytoplasm]. AMP_pc, no gene assigned.
- L-Arginine [mitochondrion] <=> L-Arginine [cytoplasm]. ARG_mc, no gene assigned.
- L-Arginine [mitochondrion] + L-CITRULLINE [cytoplasm] <=> L-Arginine [cytoplasm] + L-CITRULLINE [mitochondrion]. ARG_CITRULLINE_mc, no gene assigned.
- L-Arginine [mitochondrion] + L-Histidine [cytoplasm] <=> L-Arginine [cytoplasm] + L-Histidine [mitochondrion]. ARG_HIS_mc, no gene assigned.
- L-Arginine [mitochondrion] + L-Lysine [cytoplasm] <=> L-Arginine [cytoplasm] + L-Lysine [mitochondrion]. ARG_LYS_mc, no gene assigned.
- L-Arginine [mitochondrion] + L-ORNITHINE [cytoplasm] <=> L-Arginine [cytoplasm] + L-ORNITHINE [mitochondrion]. ARG_ORNITHINE_mc, no gene assigned.
- L-Arginine [cytoplasm] + H+ [vacuole] => L-Arginine [vacuole] + H+ [cytoplasm]. ARG_PROTON_vc, no gene assigned.
- L-Arginine [vacuole] + H+ [vacuole] => L-Arginine [cytoplasm] + H+ [cytoplasm]. ARG_PROTON_rev_vc, no gene assigned.
- L-Arginine [plastid] <=> L-Arginine [cytoplasm]. ARG_pc, no gene assigned.
- L-Histidine [mitochondrion] + L-ORNITHINE [cytoplasm] <=> L-Histidine [cytoplasm] + L-ORNITHINE [mitochondrion]. HIS_ORNITHINE_mc, no gene assigned.
- L-Histidine [mitochondrion] + L-CITRULLINE [cytoplasm] <=> L-Histidine [cytoplasm] + L-CITRULLINE [mitochondrion]. HIS_CITRULLINE_mc, no gene assigned.
- L-Histidine [cytoplasm] + H+ [vacuole] => L-Histidine [vacuole] + H+ [cytoplasm]. HIS_PROTON_vc, no gene assigned.
- L-Histidine [vacuole] + H+ [vacuole] => L-Histidine [cytoplasm] + H+ [cytoplasm]. HIS_PROTON_rev_vc, no gene assigned.
- L-Histidine [plastid] <=> L-Histidine [cytoplasm]. HIS_pc, no gene assigned.
- L-CITRULLINE [cytoplasm] + L-ORNITHINE [mitochondrion] <=> L-CITRULLINE [mitochondrion] + L-ORNITHINE [cytoplasm]. ORNITHINE_CITRULLINE_mc, no gene assigned.
- L-Lysine [mitochondrion] + L-ORNITHINE [cytoplasm] <=> L-Lysine [cytoplasm] + L-ORNITHINE [mitochondrion]. LYS_ORNITHINE_mc, no gene assigned.
- 2-KETOGLUTARATE + L-Lysine + NADPH + H+ => NADP + Saccharopine + H2O in the cytoplasm. 1.5.1.8-RXN, no gene assigned.
- NAD + Saccharopine + H2O => Allysine + L-Glutamate + NADH + H+ in the cytoplasm. 1.5.1.9-RXN, no gene assigned.
- L-Glutamine [mitochondrion] + L-Glutamate [cytoplasm] <=> L-Glutamine [cytoplasm] + L-Glutamate [mitochondrion]. GLN_GLU_mc, no gene assigned.
- L-Glutamine [plastid] + L-Glutamate [cytoplasm] <=> L-Glutamine [cytoplasm] + L-Glutamate [plastid]. GLN_GLU_pc, no gene assigned.
- L-Glutamine [cytoplasm] + H+ [vacuole] => L-Glutamine [vacuole] + H+ [cytoplasm]. GLN_PROTON_vc, no gene assigned.
- L-Glutamine [vacuole] + H+ [vacuole] => L-Glutamine [cytoplasm] + H+ [cytoplasm]. GLN_PROTON_rev_vc, no gene assigned.
- L-Glutamate [plastid] + L-Malate [cytoplasm] <=> L-Glutamate [cytoplasm] + L-Malate [plastid]. GLT_MAL_pc, no gene assigned.
- L-Glutamate [cytoplasm] + H+ [vacuole] => L-Glutamate [vacuole] + H+ [cytoplasm]. GLT_PROTON_vc, no gene assigned.
- L-Glutamate [vacuole] + H+ [vacuole] => L-Glutamate [cytoplasm] + H+ [cytoplasm]. GLT_PROTON_rev_vc, no gene assigned.
- L-Glutamate [peroxisome] <=> L-Glutamate [cytoplasm]. GLT_xc, no gene assigned.
- L-Glutamate [cytoplasm] + L-ASPARTATE [mitochondrion] <=> L-Glutamate [mitochondrion] + L-ASPARTATE [cytoplasm]. L_ASPARTATE_GLU_mc, no gene assigned.
- 2-KETOGLUTARATE + L-Cysteine <=> 3-MERCAPTO-PYRUVATE + L-Glutamate in the mitochondrion. CYSTEINE-AMINOTRANSFERASE-RXN, no gene assigned.
- 3-MERCAPTO-PYRUVATE + GSH => S-sulfanylglutathione + Pyruvate in the mitochondrion. MercaptoPyruvateSulfurtransferase_m, no gene assigned.
- S-sulfanylglutathione + OXYGEN-MOLECULE + H2O => GSH + 2 H+ + Sulfite in the mitochondrion. RXN-13161, no gene assigned.
- H+ [mitochondrion] + Pyruvate [mitochondrion] <=> H+ [cytoplasm] + Pyruvate [cytoplasm]. PYRUVATE_PROTON_mc, no gene assigned.
- Pyruvate [plastid] <=> Pyruvate [cytoplasm]. PYRUVATE_pc, no gene assigned.
- L-Glutamate [cytoplasm] + L-Proline [mitochondrion] <=> L-Glutamate [mitochondrion] + L-Proline [cytoplasm]. PRO_GLU_mc, no gene assigned.
- H+ [vacuole] + L-Proline [cytoplasm] => H+ [cytoplasm] + L-Proline [vacuole]. PRO_PROTON_vc, no gene assigned.
- H+ [vacuole] + L-Proline [vacuole] => H+ [cytoplasm] + L-Proline [cytoplasm]. PRO_PROTON_rev_vc, no gene assigned.
- L-Proline [mitochondrion] <=> L-Proline [cytoplasm]. PRO_mc, no gene assigned.
- L-ASPARTATE [cytoplasm] + H+ [vacuole] => L-ASPARTATE [vacuole] + H+ [cytoplasm]. L_ASPARTATE_PROTON_vc, no gene assigned.
- L-ASPARTATE [vacuole] + H+ [vacuole] => L-ASPARTATE [cytoplasm] + H+ [cytoplasm]. L_ASPARTATE_PROTON_rev_vc, no gene assigned.
- L-ASPARTATE [plastid] <=> L-ASPARTATE [cytoplasm]. L_ASPARTATE_pc, no gene assigned.
- L-ASPARTATE [peroxisome] <=> L-ASPARTATE [cytoplasm]. L_ASPARTATE_xc, no gene assigned.
- 2-KETOGLUTARATE [plastid] + L-Malate [cytoplasm] <=> 2-KETOGLUTARATE [cytoplasm] + L-Malate [plastid]. 2KG_MAL_pc, no gene assigned.
- 2-KETOGLUTARATE [mitochondrion] + CIS-ACONITATE [cytoplasm] + H+ [cytoplasm] <=> 2-KETOGLUTARATE [cytoplasm] + CIS-ACONITATE [mitochondrion] + H+ [mitochondrion]. 2KG_ACONITATE_mc, no gene assigned.
- 2-KETOGLUTARATE [mitochondrion] + Citrate [cytoplasm] + H+ [cytoplasm] <=> 2-KETOGLUTARATE [cytoplasm] + Citrate [mitochondrion] + H+ [mitochondrion]. 2KG_CIT_mc, no gene assigned.
- 2-KETOGLUTARATE [mitochondrion] + H+ [cytoplasm] + THREO-DS-ISO-CITRATE [cytoplasm] <=> 2-KETOGLUTARATE [cytoplasm] + H+ [mitochondrion] + THREO-DS-ISO-CITRATE [mitochondrion]. 2KG_ISOCITRATE_mc, no gene assigned.
- 2-KETOGLUTARATE [mitochondrion] + L-Malate [cytoplasm] <=> 2-KETOGLUTARATE [cytoplasm] + L-Malate [mitochondrion]. 2KG_MAL_mc, no gene assigned.
- 2-KETOGLUTARATE [mitochondrion] + OXALACETIC_ACID [cytoplasm] <=> 2-KETOGLUTARATE [cytoplasm] + OXALACETIC_ACID [mitochondrion]. 2KG_OAA_mc, no gene assigned.
- 2-KETOGLUTARATE [mitochondrion] + Succinate [cytoplasm] <=> 2-KETOGLUTARATE [cytoplasm] + Succinate [mitochondrion]. 2KG_SUC_mc, no gene assigned.
- 2-KETOGLUTARATE [peroxisome] <=> 2-KETOGLUTARATE [cytoplasm]. 2_KETOGLUTARATE_xc, no gene assigned.
- L-Malate [mitochondrion] + Succinate [cytoplasm] <=> L-Malate [cytoplasm] + Succinate [mitochondrion]. MAL_SUC_mc, no gene assigned.
- CIS-ACONITATE [cytoplasm] + L-Malate [mitochondrion] + H+ [cytoplasm] <=> CIS-ACONITATE [mitochondrion] + L-Malate [cytoplasm] + H+ [mitochondrion]. MAL_ACONITATE_mc, no gene assigned.
- CIS-ACONITATE [cytoplasm] + Citrate [mitochondrion] <=> CIS-ACONITATE [mitochondrion] + Citrate [cytoplasm]. CIT_ACONITATE_mc, no gene assigned.
- CIS-ACONITATE [cytoplasm] + THREO-DS-ISO-CITRATE [mitochondrion] <=> CIS-ACONITATE [mitochondrion] + THREO-DS-ISO-CITRATE [cytoplasm]. ISOCITRATE_ACONITATE_mc, no gene assigned.
- CIS-ACONITATE [cytoplasm] + OXALACETIC_ACID [mitochondrion] + H+ [cytoplasm] <=> CIS-ACONITATE [mitochondrion] + OXALACETIC_ACID [cytoplasm] + H+ [mitochondrion]. OAA_ACONITATE_mc, no gene assigned.
- CIS-ACONITATE [cytoplasm] + H+ [cytoplasm] + Succinate [mitochondrion] <=> CIS-ACONITATE [mitochondrion] + H+ [mitochondrion] + Succinate [cytoplasm]. SUC_ACONITATE_mc, no gene assigned.
- OXALACETIC_ACID [mitochondrion] + Succinate [cytoplasm] <=> OXALACETIC_ACID [cytoplasm] + Succinate [mitochondrion]. OAA_SUC_mc, no gene assigned.
- Citrate [cytoplasm] + OXALACETIC_ACID [mitochondrion] + H+ [cytoplasm] <=> Citrate [mitochondrion] + OXALACETIC_ACID [cytoplasm] + H+ [mitochondrion]. OAA_CIT_mc, no gene assigned.
- Citrate [mitochondrion] + THREO-DS-ISO-CITRATE [cytoplasm] <=> Citrate [cytoplasm] + THREO-DS-ISO-CITRATE [mitochondrion]. CIT_ISOCITRATE_mc, no gene assigned.
- Citrate [cytoplasm] => Citrate [vacuole]. CIT_PROTON_vc, no gene assigned.
- Citrate [vacuole] + 2 H+ [vacuole] => Citrate [cytoplasm] + 2 H+ [cytoplasm]. CIT_PROTON_rev_vc, no gene assigned.
- Citrate [peroxisome] <=> Citrate [cytoplasm]. CIT_xc, no gene assigned.
- Citrate [cytoplasm] + L-Malate [mitochondrion] + H+ [cytoplasm] <=> Citrate [mitochondrion] + L-Malate [cytoplasm] + H+ [mitochondrion]. MAL_CIT_mc, no gene assigned.
- Citrate [cytoplasm] + H+ [cytoplasm] + Succinate [mitochondrion] <=> Citrate [mitochondrion] + H+ [mitochondrion] + Succinate [cytoplasm]. SUC_CIT_mc, no gene assigned.
- Fumarate [cytoplasm] + Succinate [mitochondrion] <=> Fumarate [mitochondrion] + Succinate [cytoplasm]. SUC_FUM_mc, no gene assigned.
- H+ [cytoplasm] + Succinate [mitochondrion] + THREO-DS-ISO-CITRATE [cytoplasm] <=> H+ [mitochondrion] + Succinate [cytoplasm] + THREO-DS-ISO-CITRATE [mitochondrion]. SUC_ISOCITRATE_mc, no gene assigned.
- Pi [cytoplasm] + Succinate [mitochondrion] <=> Pi [mitochondrion] + Succinate [cytoplasm]. SUC_Pi_mc, no gene assigned.
- Succinate [mitochondrion] + Sulfate [cytoplasm] <=> Succinate [cytoplasm] + Sulfate [mitochondrion]. SUC_SO4_mc, no gene assigned.
- Succinate [peroxisome] <=> Succinate [cytoplasm]. SUC_xc, no gene assigned.
- L-Malate [mitochondrion] + Sulfate [cytoplasm] <=> L-Malate [cytoplasm] + Sulfate [mitochondrion]. MAL_SO4_mc, no gene assigned.
- Citrate [vacuole] + L-Malate [cytoplasm] => Citrate [cytoplasm] + L-Malate [vacuole]. MAL CIT reverse vc, no gene assigned.
- L-Malate [vacuole] + H+ [vacuole] => L-Malate [cytoplasm] + H+ [cytoplasm]. MAL_PROTON_rev_vc, no gene assigned.
- L-Malate [mitochondrion] + H+ [cytoplasm] + THREO-DS-ISO-CITRATE [cytoplasm] <=> L-Malate [cytoplasm] + H+ [mitochondrion] + THREO-DS-ISO-CITRATE [mitochondrion]. MAL_ISOCITRATE_mc, no gene assigned.
- L-Malate [cytoplasm] => L-Malate [vacuole]. MAL_PROTON_vc, no gene assigned.
- L-Malate [mitochondrion] + Pi [cytoplasm] <=> L-Malate [cytoplasm] + Pi [mitochondrion]. MAL_Pi_mc, no gene assigned.
- L-Malate [peroxisome] <=> L-Malate [cytoplasm]. MAL_xc, no gene assigned.
- L-Malate [cytoplasm] + OXALACETIC_ACID [mitochondrion] <=> L-Malate [mitochondrion] + OXALACETIC_ACID [cytoplasm]. OAA_MAL_mc, no gene assigned.
- OXALACETIC_ACID [mitochondrion] + H+ [cytoplasm] + THREO-DS-ISO-CITRATE [cytoplasm] <=> OXALACETIC_ACID [cytoplasm] + H+ [mitochondrion] + THREO-DS-ISO-CITRATE [mitochondrion]. OAA_ISOCITRATE_mc, no gene assigned.
- L-Malate [cytoplasm] + OXALACETIC_ACID [plastid] <=> L-Malate [plastid] + OXALACETIC_ACID [cytoplasm]. OAA_MAL_pc, no gene assigned.
- OXALACETIC_ACID [mitochondrion] + Pi [cytoplasm] <=> OXALACETIC_ACID [cytoplasm] + Pi [mitochondrion]. OAA_Pi_mc, no gene assigned.
- OXALACETIC_ACID [mitochondrion] + Sulfate [cytoplasm] <=> OXALACETIC_ACID [cytoplasm] + Sulfate [mitochondrion]. OAA_SO4_mc, no gene assigned.
- OXALACETIC_ACID [peroxisome] <=> OXALACETIC_ACID [cytoplasm]. OAA_xc, no gene assigned.
- NAD + THREO-DS-ISO-CITRATE => 2-KETOGLUTARATE + CARBON-DIOXIDE + NADH in the mitochondrion. ISOCITRATE-DEHYDROGENASE-NAD+-RXN:Isocitrate dehydrogenase (NAD+) (EC 1.1.1.41), no gene assigned.
- 2-KETOGLUTARATE + CO-A + NAD => CARBON-DIOXIDE + NADH + SUC-COA in the mitochondrion. 2OXOGLUTARATEDEH-RXN:NIL, no gene assigned.
- CARBON-DIOXIDE [mitochondrion] <=> CARBON-DIOXIDE [cytoplasm]. CO2_mc, no gene assigned.
- CARBON-DIOXIDE [extracellular] <=> CARBON-DIOXIDE [cytoplasm]. CO2_ec, no gene assigned.
- CARBON-DIOXIDE [plastid] <=> CARBON-DIOXIDE [cytoplasm]. CO2_pc, no gene assigned.
- CARBON-DIOXIDE [peroxisome] <=> CARBON-DIOXIDE [cytoplasm]. CO2_xc, no gene assigned.
- GDP + Pi + SUC-COA => CO-A + GTP + Succinate in the mitochondrion. SUCCINATE_COA_LIGASE_GDP_FORMING_RXN_m, no gene assigned.
- 2-KETO-ISOVALERATE + CO-A + NAD => CARBON-DIOXIDE + ISOBUTYRYL-COA + NADH in the mitochondrion. 1.2.1.25-RXN, no gene assigned.
- ISOBUTYRYL-COA [mitochondrion] <=> ISOBUTYRYL-COA [cytoplasm]. ISOBUTYRYL-COA_mc, no gene assigned.
- ISOBUTYRYL-COA [peroxisome] <=> ISOBUTYRYL-COA [cytoplasm]. ISOBUTYRYL-COA_xc, no gene assigned.
- CO-A [cytoplasm] + GLUTACONYL-COA [mitochondrion] <=> CO-A [mitochondrion] + GLUTACONYL-COA [cytoplasm]. GLUTACONYL_COA_mc, no gene assigned.
- CH3-MALONATE-S-ALD + CO-A + NAD + H2O => H2CO3 + NADH + PROPIONYL-COA + H+ in the mitochondrion. RXN-11213, no gene assigned.
- PROPIONYL-COA [mitochondrion] <=> PROPIONYL-COA [cytoplasm]. PROPIONYL-COA_mc, no gene assigned.
- PROPIONYL-COA [peroxisome] <=> PROPIONYL-COA [cytoplasm]. PROPIONYL-COA_xc, no gene assigned.
- CO-A + MALONATE-S-ALD + NAD => ACETYL-COA + CARBON-DIOXIDE + NADH in the mitochondrion. RXN-9958, no gene assigned.
- CO-A [cytoplasm] + GLUTACONYL-COA [peroxisome] <=> CO-A [peroxisome] + GLUTACONYL-COA [cytoplasm]. GLUTACONYL_COA_xc, no gene assigned.
- ATP + 8 CO-A + 7 NAD + 7 OXYGEN-MOLECULE + Palmitate + 7 H2O => 8 ACETYL-COA + AMP + 7 HYDROGEN-PEROXIDE + 7 NADH + PPi + 7 H+ in the peroxisome. Beta-Oxidation, no gene assigned.
- SUC-COA + H2O => CO-A + H+ + Succinate in the mitochondrion. SUCCINYL-COA-HYDROLASE-RXN:Succinyl-CoA hydrolase (EC 3.1.2.3), no gene assigned.
- THREO-DS-ISO-CITRATE [peroxisome] <=> THREO-DS-ISO-CITRATE [cytoplasm]. THREO_DS_ISO_CITRATE_xc, no gene assigned.
- L-Lysine [cytoplasm] + H+ [vacuole] => L-Lysine [vacuole] + H+ [cytoplasm]. LYS_PROTON_vc, no gene assigned.
- L-Lysine [vacuole] + H+ [vacuole] => L-Lysine [cytoplasm] + H+ [cytoplasm]. LYS_PROTON_rev_vc, no gene assigned.
- L-Lysine [plastid] <=> L-Lysine [cytoplasm]. LYS_pc, no gene assigned.
- L-CITRULLINE [cytoplasm] + L-ORNITHINE [plastid] <=> L-CITRULLINE [plastid] + L-ORNITHINE [cytoplasm]. ORNITHINE_CITRULLINE_pc, no gene assigned.
- L-CITRULLINE [plastid] <=> L-CITRULLINE [cytoplasm]. L_CITRULLINE_pc, no gene assigned.
- ADP [cytoplasm] + ATP [plastid] + Pi [cytoplasm] <=> ADP [plastid] + ATP [cytoplasm] + Pi [plastid]. ATP_ADP_Pi_pc, no gene assigned.
- ADP [cytoplasm] + ATP [mitochondrion] <=> ADP [mitochondrion] + ATP [cytoplasm]. ATP_ADP_mc, no gene assigned.
- AMP [cytoplasm] + ATP [mitochondrion] <=> AMP [mitochondrion] + ATP [cytoplasm]. ATP_AMP_mc, no gene assigned.
- ATP [plastid] <=> ATP [cytoplasm]. ATP_pc, no gene assigned.
- ATP + H2O => ADP + H+ + Pi in the cytoplasm. ATPase_tx, no gene assigned.
- phytenate [peroxisome] <=> phytenate [cytoplasm]. Phytenate transport, no gene assigned.
- phytenate [plastid] <=> phytenate [cytoplasm]. Phytenate transport, no gene assigned.
- L-Cysteine [mitochondrion] <=> L-Cysteine [cytoplasm]. CYS_mc, no gene assigned.
- L-Cysteine [cytoplasm] + H+ [vacuole] => L-Cysteine [vacuole] + H+ [cytoplasm]. CYS_PROTON_vc, no gene assigned.
- L-Cysteine [vacuole] + H+ [vacuole] => L-Cysteine [cytoplasm] + H+ [cytoplasm]. CYS_PROTON_rev_vc, no gene assigned.
- CAII [extracellular] => CAII [cytoplasm]. Ca_ec, no gene assigned.
- CAII [cytoplasm] + 3 H+ [vacuole] => CAII [vacuole] + 3 H+ [cytoplasm]. CA2_rev_vc, no gene assigned.
- 0.88 CAII [vacuole] + 1.8 KI [vacuole] + 0.58 MGII [vacuole] + 0.232604 pALA [cytoplasm] + 0.177173 pARG [cytoplasm] + 0.144716 pASN [cytoplasm] + 0.385554 pASP [cytoplasm] + 0.132549 pGLN [cytoplasm] + 0.226147 pGLU [cytoplasm] + 0.230941 pGLY [cytoplasm] + 0.167373 pHIS [cytoplasm] + 0.145426 pILE [cytoplasm] + 0.00534007 pLEU [cytoplasm] + 0.341537 pLYS [cytoplasm] + 0.142032 pMET [cytoplasm] + 0.198098 pPHE [cytoplasm] + 0.33684 pSER [cytoplasm] + 0.236522 pTHR [cytoplasm] + 0.207132 pTYR [cytoplasm] + 0.158572 pVAL [cytoplasm] =>. Biomass_tx, no gene assigned.
- DIHYDROXY-ACETONE-PHOSPHATE [plastid] + Pi [cytoplasm] <=> DIHYDROXY-ACETONE-PHOSPHATE [cytoplasm] + Pi [plastid]. DHAP_Pi_pc, no gene assigned.
- DIHYDROXY-ACETONE-PHOSPHATE [plastid] + 3-Phosphoglycerate [cytoplasm] <=> DIHYDROXY-ACETONE-PHOSPHATE [cytoplasm] + 3-Phosphoglycerate [plastid]. DHAP_3PGA_pc, no gene assigned.
- 3-Phosphoglycerate [plastid] + Pi [cytoplasm] <=> 3-Phosphoglycerate [cytoplasm] + Pi [plastid]. 3PGA_Pi_pc, no gene assigned.
- 3-Phosphoglycerate [cytoplasm] + Glyceraldehyde3-phosphate [plastid] <=> 3-Phosphoglycerate [plastid] + Glyceraldehyde3-phosphate [cytoplasm]. GAP_3PGA_pc, no gene assigned.
- Glyceraldehyde3-phosphate [plastid] + Pi [cytoplasm] <=> Glyceraldehyde3-phosphate [cytoplasm] + Pi [plastid]. GAP_Pi_pc, no gene assigned.
- 1,2-Diacyl-sn-glycerol [plastid] <=> 1,2-Diacyl-sn-glycerol [endoplasmic reticulum]. DIACYLGLYCEROL_pr, no gene assigned.
- dTMP [mitochondrion] <=> dTMP [cytoplasm]. dTMP_mc, no gene assigned.
- ATP + dTMP => ADP + dTDP in the cytoplasm. DTMPKI-RXN:Thymidylate kinase (EC 2.7.4.9), no gene assigned.
- ATP + dTDP => ADP + dTTP in the cytoplasm. DTDPKIN-RXN:NIL (EC 2.7.4.6), no gene assigned.
- dUMP [mitochondrion] <=> dUMP [cytoplasm]. dUMP_mc, no gene assigned.
- dUMP [plastid] <=> dUMP [cytoplasm]. dUMP_pc, no gene assigned.
- Formate [mitochondrion] <=> Formate [cytoplasm]. FORMATE_mc, no gene assigned.
- Formate [plastid] <=> Formate [cytoplasm]. FORMATE_pc, no gene assigned.
- Fumarate [plastid] <=> Fumarate [cytoplasm]. FUM_pc, no gene assigned.
- Fumarate [cytoplasm] + 2 H+ [vacuole] <=> Fumarate [vacuole] + 2 H+ [cytoplasm]. FUM_PROTON_vc, no gene assigned.
- Fatty-Acids [plastid] <=> Fatty-Acids [cytoplasm]. Fatty_Acids_pc, no gene assigned.
- GLC-6-P [plastid] + Pi [cytoplasm] <=> GLC-6-P [cytoplasm] + Pi [plastid]. G6P_Pi_pc, no gene assigned.
- prenyl diphosphate + 3 DELTA3-ISOPENTENYL-PP => GERANYLGERANYL-PP + 3 PPi in the plastid. HYPO GGPP biosynthesis, no gene assigned.
- GERANYLGERANYL-PP + 3 NADPH + 3 H+ + H2O => 3 NADP + Phytol + PPi in the plastid. HYPO phytol biosynthesis, no gene assigned.
- 2 NAD + Phytol + H2O => phytenate + 2 NADH + 3 H+ in the plastid. HYPO Phytol -greater_than Phytenate, no gene assigned.
- 2 GERANYLGERANYL-PP + 4 PLASTOQUINONE => all-trans-lycopene + 4 PLASTOQUINOL_1 + 2 PPi in the plastid. HYPO lycopene biosynthesis, no gene assigned.
- 2 Oxidized_Plastocyanins [plastid] + PLASTOQUINOL_1 [plastid] + 2 H+ [plastid] => PLASTOQUINONE [plastid] + 4 H+ [thylakoid] + 2 Plastocyanin_Reduced [plastid]. PLASTOQUINOL--PLASTOCYANIN-REDUCTASE-RXN:Plastoquinol--plastocyanin reductase (EC 1.10.99.1), no gene assigned.
- PLASTOQUINONE + 2 H+ + 2 Reduced_ferredoxins => 2 Oxidized_ferredoxins + PLASTOQUINOL_1 in the plastid. Ferredoxin_Plastoquinone_Reductase_p, no gene assigned.
- OXYGEN-MOLECULE + 2 PLASTOQUINOL_1 => 2 PLASTOQUINONE + 2 H2O in the plastid. Plastoquinol_Oxidase_p, no gene assigned.
- PLASTOQUINONE [plastid] + 6 H+ [plastid] + 2 Reduced_ferredoxins [plastid] => 2 Oxidized_ferredoxins [plastid] + PLASTOQUINOL_1 [plastid] + 4 H+ [thylakoid]. NADPH_Dehydrogenase_p, no gene assigned.
- GLUTACONYL-COA + H+ => CARBON-DIOXIDE + CROTONYL-COA in the peroxisome. GLUTACONYL-COA-DECARBOXYLASE-RXN, no gene assigned.
- CROTONYL-COA + H2O => (3R)-3-hydroxybutanoyl-CoA in the peroxisome. 3-HYDROXBUTYRYL-COA-DEHYDRATASE-RXN:NIL (EC 4.2.1.55), no gene assigned.
- (3R)-3-hydroxybutanoyl-CoA + NAD => ACETOACETYL-COA + NADH + H+ in the peroxisome. BHBDCLOS-RXN:NIL (EC 1.1.1.35), no gene assigned.
- GLUTARYL-COA [mitochondrion] + UBIQUINONE [mitochondrion innermembrane interacting with cristal space] => GLUTACONYL-COA [mitochondrion] + UBIQUINOL [mitochondrion innermembrane interacting with cristal space]. GLUTARYL-COA-DEHYDROG-RXN, no gene assigned.
- 2 GSH + HYDROGEN-PEROXIDE => OXIDIZED-GLUTATHIONE + 2 H2O in the plastid. GLUTATHIONE-PEROXIDASE-RXN:NIL (EC 1.11.1.9), no gene assigned.
- GLYCEROL-3P [mitochondrion] <=> GLYCEROL-3P [cytoplasm]. GLYCEROL 3P pc, no gene assigned.
- GLYCEROL-3P [plastid] <=> GLYCEROL-3P [cytoplasm]. GLYCEROL_3P_pc, no gene assigned.
- GLYCEROL-3P [cytoplasm] + UBIQUINONE [mitochondrion innermembrane interacting with inter membrane space] => DIHYDROXY-ACETONE-PHOSPHATE [cytoplasm] + UBIQUINOL [mitochondrion innermembrane interacting with inter membrane space]. RXN0-5260:Glycerol-3-phosphate dehydrogenase (EC 1.1.5.3), no gene assigned.
- L-Serine + Tetrahydrofolate <=> Glycine + METHYLENE-THF + H2O in the mitochondrion. GLYOHMETRANS-RXN:NIL (EC 2.1.2.1), no gene assigned.